Cardiolipin Biosynthesis CL(22:6(4Z,7Z,10Z,13Z,16Z,19Z)/16:0/20:2(11Z,14Z)/14:0) (SMP0313960)

Organism: Mus musculus
Category: Metabolite Pathway / Metabolic

Reactions among these elements
1. Cytidine triphosphate + PA(22:6(4Z,7Z,10Z,13Z,16Z,19Z)/16:0) => Pyrophosphate + CDP-DG(22:6(4Z,7Z,10Z,13Z,16Z,19Z)/16:0); catalysed by Phosphatidate cytidylyltransferase 2 (Cds2)
2. Dihydroxyacetone phosphate + NADH => Glycerol 3-phosphate + NAD; catalysed by Glycerol-3-phosphate dehydrogenase [NAD(+)], cytoplasmic (Gpd1)
3. CDP-DG(22:6(4Z,7Z,10Z,13Z,16Z,19Z)/16:0) + Glycerol 3-phosphate => PGP(22:6(4Z,7Z,10Z,13Z,16Z,19Z)/16:0) + Cytidine monophosphate; catalysed by CDP-diacylglycerol--glycerol-3-phosphate 3-phosphatidyltransferase, mitochondrial (Pgs1)
4. Docosahexaenoyl-CoA + Glycerol 3-phosphate => Coenzyme A + LysoPA(22:6(4Z,7Z,10Z,13Z,16Z,19Z)/0:0); catalysed by Glycerol-3-phosphate acyltransferase (Gpam)

Proteins
Glycerol-3-phosphate dehydrogenase [NAD(+)], cytoplasmic (Gpd1, P13707); Glycerol-3-phosphate dehydrogenase [NAD(+)], cytoplasmic (Gpd1, Q5DTS5); 1-Acyl-sn-glycerol-3-phosphate acyltransferase epsilon (Agpat5, Q9D1E8); 1-acyl-sn-glycerol-3-phosphate acyltransferase epsilon (Agpat5, Q8CGN6); Phosphatidate cytidylyltransferase 2 (Cds2, Q99L43); Phosphatidate cytidylyltransferase 2 (Cds2, Q6NSU1); CDP-diacylglycerol--glycerol-3-phosphate 3-phosphatidyltransferase, mitochondrial (Pgs1, Q8BHF7); CDP-diacylglycerol--glycerol-3-phosphate 3-phosphatidyltransferase, mitochondrial (Pgs1, Q8R4R7); Phosphatidylglycerophosphatase and protein-tyrosine phosphatase 1 (Ptpmt1, Q66GT5); Phosphatidylglycerophosphatase and protein-tyrosine phosphatase 1 (Ptpmt1, Q9D622); Glycerol-3-phosphate acyltransferase; Cardiolipin synthase

Genes in the diagram
Gpam, Crls1

Metabolites
CDP-DG(22:6(4Z,7Z,10Z,13Z,16Z,19Z)/16:0); Coenzyme A; Cytidine monophosphate; Cytidine triphosphate; Dihydroxyacetone phosphate; Docosahexaenoyl-CoA; Glycerol 3-phosphate; Hydrogen Ion; LysoPA(22:6(4Z,7Z,10Z,13Z,16Z,19Z)/0:0); NAD; NADH; PA(22:6(4Z,7Z,10Z,13Z,16Z,19Z)/16:0); PG(16:0/16:0); PGP(22:6(4Z,7Z,10Z,13Z,16Z,19Z)/16:0); Phosphate; Pyrophosphate; Water

Summary
Cardiolipin (CL) is an important component of the inner mitochondrial membrane where it constitutes about 20% of the total lipid composition. It is essential for the optimal function of numerous enzymes that are involved in mitochondrial energy metabolism (Wikipedia). Cardiolipin biosynthesis occurs mainly in the mitochondria, but there also exists an alternative synthesis route for CDP-diacylglycerol that takes place in the endoplasmic reticulum. This second route may supplement this pathway. All membrane-localized enzymes are coloured dark green in the image. First, dihydroxyacetone phosphate (or glycerone phosphate) from glycolysis is used by the cytosolic enzyme glycerol-3-phosphate dehydrogenase [NAD(+)] to synthesize sn-glycerol 3-phosphate. Second, the mitochondrial outer membrane enzyme glycerol-3-phosphate acyltransferase esterifies an acyl-group to the sn-1 position of sn-glycerol 3-phosphate to form 1-acyl-sn-glycerol 3-phosphate (lysophosphatidic acid or LPA). Third, the enzyme 1-acyl-sn-glycerol-3-phosphate acyltransferase converts LPA into phosphatidic acid (PA or 1,2-diacyl-sn-glycerol 3-phosphate) by esterifying an acyl-group to the sn-2 position of the glycerol backbone. PA is then transferred to the inner mitochondrial membrane to continue cardiolipin synthesis. Fourth, magnesium-dependent phosphatidate cytidylyltransferase catalyzes the conversion of PA into CDP-diacylglycerol. Fifth, CDP-diacylglycerol--glycerol-3-phosphate 3-phosphatidyltransferase synthesizes phosphatidylglycerophosphate (PGP). Sixth, phosphatidylglycerophosphatase and protein-tyrosine phosphatase dephosphorylates PGP to form phosphatidylglycerol (PG). Last, cardiolipin synthase catalyzes the synthesis of cardiolipin by transferring a phosphatidyl group from a second CDP-diacylglycerol to PG. It requires a divalent metal cation cofactor.

References
PMID 3027100, PMID 3755721, PMID 3015943, PMID 1721057, PMID 16682971, PMID 16141072